One subsystem of ecoli_k12 (kshitijtandon/fisabio-gapseq-workshop), a genome-scale metabolic model of an organism or community that the file does not name: 3 reactions.

1. Glutathione:protein-disulfide oxidoreductase, EC 1.8.4.2
   2 GSH + Insulin <=> Oxidized glutathione + Insulin dithiol  (cytosol)

2. Glutathione:protein-disulfide oxidoreductase, EC 1.8.4.2
   Oxidized glutathione + Protein dithiol <=> 2 GSH + Protein disulfide  (cytosol)
   KEGG R03915; MetaNetX MNXR100445

3. glutaredoxin reductase, EC 1.8.4.2
   2 GSH + glutaredoxin (oxidized) <=> Oxidized glutathione + glutaredoxin (reduced)  (cytosol)

Subsystem: glutathione-glutaredoxin redox reactions